Biosynthesis of nucleotide sugars - Paracoccus albus
KEGG pathway pals01250
Organism: Paracoccus albus (Prokaryotes > Bacteria > Alphaproteobacteria > Paracoccus)
Derived from the reference map by orthology, which does not show that the pathway is active here.
Only part of this genome's gene assignments is listed here.
Class: Pathway map

UDP-MurNAc biosynthesis, Fru-6P => UDP-MurNAc (module M00995, complete in this genome)
1. D-Fructose 6-phosphate => D-Glucosamine 6-phosphate. L-Glutamine + D-Fructose 6-phosphate <=> L-Glutamate + D-Glucosamine 6-phosphate (R00768, EC 2.6.1.16). Catalysed by glutamine---fructose-6-phosphate transaminase (isomerizing): glmS (PAF20_00135).
2. D-Glucosamine 6-phosphate => alpha-D-Glucosamine 1-phosphate. alpha-D-Glucosamine 1-phosphate <=> D-Glucosamine 6-phosphate (R02060, EC 5.4.2.10). Catalysed by phosphoglucosamine mutase: glmM (PAF20_11315).
3. alpha-D-Glucosamine 1-phosphate => N-Acetyl-alpha-D-glucosamine 1-phosphate. Acetyl-CoA + alpha-D-Glucosamine 1-phosphate <=> CoA + N-Acetyl-alpha-D-glucosamine 1-phosphate (R05332, EC 2.3.1.157). Catalysed by bifunctional UDP-N-acetylglucosamine pyrophosphorylase / glucosamine-1-phosphate N-acetyltransferase: glmU (PAF20_00140).
4. N-Acetyl-alpha-D-glucosamine 1-phosphate => UDP-N-acetyl-alpha-D-glucosamine. UTP + N-Acetyl-alpha-D-glucosamine 1-phosphate <=> Diphosphate + UDP-N-acetyl-alpha-D-glucosamine (R00416, EC 2.7.7.23). Catalysed by bifunctional UDP-N-acetylglucosamine pyrophosphorylase / glucosamine-1-phosphate N-acetyltransferase: glmU.
5. UDP-N-acetyl-alpha-D-glucosamine => UDP-N-acetyl-3-(1-carboxyvinyl)-D-glucosamine. Phosphoenolpyruvate + UDP-N-acetyl-alpha-D-glucosamine <=> UDP-N-acetyl-3-(1-carboxyvinyl)-D-glucosamine + Orthophosphate (R00660, EC 2.5.1.7). Catalysed by UDP-N-acetylglucosamine 1-carboxyvinyltransferase: murA (PAF20_11205).
6. UDP-N-acetyl-3-(1-carboxyvinyl)-D-glucosamine => UDP-N-acetylmuramate. UDP-N-acetylmuramate + NAD+ <=> UDP-N-acetyl-3-(1-carboxyvinyl)-D-glucosamine + NADH + H+ (R03191, EC 1.3.1.98). Catalysed by UDP-N-acetylmuramate dehydrogenase: murB (PAF20_11925). Alternatively: UDP-N-acetylmuramate + NADP+ <=> UDP-N-acetyl-3-(1-carboxyvinyl)-D-glucosamine + NADPH + H+ (R03192, EC 1.3.1.98). Catalysed by UDP-N-acetylmuramate dehydrogenase: murB.

dTDP-L-Rha biosynthesis, Glc-1P => dTDP-L-Rha (module M00793, complete in this genome)
1. D-Glucose 1-phosphate => dTDP-glucose. dTTP + D-Glucose 1-phosphate <=> Diphosphate + dTDP-glucose (R02328, EC 2.7.7.24). Catalysed by glucose-1-phosphate thymidylyltransferase: rfbA (PAF20_13665).
2. dTDP-glucose => dTDP-4-oxo-6-deoxy-D-glucose. dTDP-glucose <=> dTDP-4-oxo-6-deoxy-D-glucose + H2O (R06513, EC 4.2.1.46). Catalysed by dTDP-glucose 4,6-dehydratase: rfbB (PAF20_13655).
3. dTDP-4-oxo-6-deoxy-D-glucose <=> dTDP-4-dehydro-beta-L-rhamnose (R06514, EC 5.1.3.13). Catalysed by dTDP-4-dehydrorhamnose 3,5-epimerase: rfbC (PAF20_13650).
4. dTDP-4-dehydro-beta-L-rhamnose => dTDP-L-rhamnose. dTDP-L-rhamnose + NADP+ <=> dTDP-4-dehydro-beta-L-rhamnose + NADPH + H+ (R02777, EC 1.1.1.133). Catalysed by dTDP-4-dehydrorhamnose reductase: rfbD (PAF20_13660).

UDP-Glc biosynthesis, Glc => UDP-Glc (module M00549, complete in this genome)
1. alpha-D-Glucose => alpha-D-Glucose 6-phosphate. ATP + alpha-D-Glucose <=> ADP + alpha-D-Glucose 6-phosphate (R01786, EC 2.7.1.2). Catalysed by glucokinase: PAF20_14730.
2. alpha-D-Glucose 6-phosphate => D-Glucose 1-phosphate. D-Glucose 1-phosphate <=> alpha-D-Glucose 6-phosphate (R00959, EC 5.4.2.2). Catalysed by phosphoglucomutase: PAF20_05335.
3. D-Glucose 1-phosphate => UDP-glucose. UTP + D-Glucose 1-phosphate <=> Diphosphate + UDP-glucose (R00289, EC 2.7.7.9). Catalysed by UTP--glucose-1-phosphate uridylyltransferase: PAF20_16015.

GDP-Man biosynthesis, Fru-6P => GDP-Man (module M01000, complete in this genome)
1. D-Fructose 6-phosphate <=> D-Mannose 6-phosphate. D-Mannose 6-phosphate <=> D-Fructose 6-phosphate (R00772, EC 5.3.1.8). Catalysed by mannose-1-phosphate guanylyltransferase / mannose-6-phosphate isomerase: PAF20_07415.
2. D-Mannose 6-phosphate <=> D-Mannose 1-phosphate (R01818, EC 5.4.2.8). Catalysed by phosphomannomutase: PAF20_07410.
3. D-Mannose 1-phosphate => GDP-mannose. GTP + D-Mannose 1-phosphate <=> Diphosphate + GDP-mannose (R00885, EC 2.7.7.13). Catalysed by mannose-1-phosphate guanylyltransferase / mannose-6-phosphate isomerase: PAF20_07415.

UDP-GlcA/GalA biosynthesis, UDP-Glc => UDP-GlcA => UDP-GalA (module M00999, complete in this genome)
1. UDP-glucose => UDP-glucuronate. UDP-glucose + H2O + 2 NAD+ <=> UDP-glucuronate + 2 NADH + 2 H+ (R00286, EC 1.1.1.22). Catalysed by UDPglucose 6-dehydrogenase: PAF20_15460.
2. UDP-glucuronate <=> UDP-D-galacturonate (R01385, EC 5.1.3.6). Catalysed by UDP-glucuronate 4-epimerase: PAF20_15700.

UDP-ManNAcA biosynthesis, UDP-GlcNAc => UDP-ManNAcA (module M01014, complete in this genome)
1. UDP-N-acetyl-alpha-D-glucosamine <=> UDP-N-acetyl-D-mannosamine (R00420, EC 5.1.3.14). Catalysed by UDP-N-acetylglucosamine 2-epimerase (non-hydrolysing): wecB (PAF20_17375).
2. UDP-N-acetyl-D-mannosamine => UDP-N-acetyl-D-mannosaminouronate. UDP-N-acetyl-D-mannosamine + 2 NAD+ + H2O <=> UDP-N-acetyl-D-mannosaminouronate + 2 NADH + 2 H+ (R03317, EC 1.1.1.336). Catalysed by UDP-N-acetyl-D-mannosaminuronic acid dehydrogenase: wecC (PAF20_17370).

UDP-Galf biosynthesis, UDP-Glc => UDP-Galf (module M01004, complete in this genome)
1. UDP-glucose <=> UDP-alpha-D-galactose (R00291, EC 5.1.3.2). Catalysed by UDP-glucose 4-epimerase: galE (PAF20_16010).
2. UDP-alpha-D-galactose <=> UDP-alpha-D-galactofuranose (R00505, EC 5.4.99.9). Catalysed by UDP-galactopyranose mutase: glf (PAF20_18685).

UDP-MurNAc biosynthesis, anhMurNAc => UDP-MurNAc (module M00996, partly present)
1. 1,6-Anhydro-N-acetyl-beta-muramate => N-Acetylmuramic acid 6-phosphate. ATP + 1,6-Anhydro-N-acetyl-beta-muramate + H2O <=> ADP + N-Acetylmuramic acid 6-phosphate (R12755, EC 2.7.1.170). Catalysed by anhydro-N-acetylmuramic acid kinase: PAF20_08865.
2. N-Acetylmuramic acid 6-phosphate => N-Acetylmuramate. Reaction R11785.
3. N-Acetylmuramate => N-Acetylmuramic acid alpha-1-phosphate. N-Acetylmuramate + ATP <=> N-Acetylmuramic acid alpha-1-phosphate + ADP (R11024, EC 2.7.1.221). Catalysed by N-acetylmuramate 1-kinase: PAF20_15055.
4. N-Acetylmuramic acid alpha-1-phosphate => UDP-N-acetylmuramate. N-Acetylmuramic acid alpha-1-phosphate + UTP <=> UDP-N-acetylmuramate + Diphosphate (R11025, EC 2.7.7.99). Catalysed by N-acetyl-alpha-D-muramate 1-phosphate uridylyltransferase: PAF20_15060.

CMP-KDO biosynthesis, ribulose-5P => CMP-KDO (module M00063, partly present)
1. D-Ribulose 5-phosphate => D-Arabinose 5-phosphate. Reaction R01530.
2. D-Arabinose 5-phosphate => 3-Deoxy-D-manno-octulosonate 8-phosphate. 3-Deoxy-D-manno-octulosonate 8-phosphate + Orthophosphate <=> Phosphoenolpyruvate + D-Arabinose 5-phosphate + H2O (R03254, EC 2.5.1.55). Catalysed by 2-dehydro-3-deoxyphosphooctonate aldolase (KDO 8-P synthase): kdsA (PAF20_03610).
3. 3-Deoxy-D-manno-octulosonate 8-phosphate => 3-Deoxy-D-manno-octulosonate. Reaction R03350.
4. 3-Deoxy-D-manno-octulosonate => CMP-3-deoxy-D-manno-octulosonate. CTP + 3-Deoxy-D-manno-octulosonate <=> Diphosphate + CMP-3-deoxy-D-manno-octulosonate (R03351, EC 2.7.7.38). Catalysed by 3-deoxy-manno-octulosonate cytidylyltransferase (CMP-KDO synthetase): kdsB (PAF20_16025).

Further reactions
D-Glucose 1-phosphate => ADP-glucose. ATP + D-Glucose 1-phosphate <=> Diphosphate + ADP-glucose (R00948, EC 2.7.7.27). Catalysed by glucose-1-phosphate adenylyltransferase: glgC (PAF20_05350).
alpha-D-Glucose 6-phosphate <=> D-Fructose 6-phosphate (R13199, EC 5.3.1.9). Catalysed by glucose-6-phosphate isomerase: pgi (PAF20_11145).
UDP-glucose => UDP-6-sulfoquinovose. UDP-glucose + Sulfite <=> UDP-6-sulfoquinovose + H2O (R05775, EC 3.13.1.1). Catalysed by UDP-sulfoquinovose synthase: PAF20_05310.
UDP-L-arabinose <=> UDP-L-arabinofuranose (R09009, EC 5.4.99.9). Catalysed by UDP-galactopyranose mutase: glf.
N-Acetyl-D-glucosamine => N-Acetyl-alpha-D-glucosamine 1-phosphate. N-Acetyl-D-glucosamine + ATP <=> N-Acetyl-alpha-D-glucosamine 1-phosphate + ADP (R08968, EC 2.7.1.162, 2.7.1.-). Catalysed by N-acetylmuramate 1-kinase: PAF20_15055.
D-Fructose => D-Fructose 6-phosphate. ATP + D-Fructose <=> ADP + D-Fructose 6-phosphate (R00760, EC 2.7.1.4). Catalysed by fructokinase: PAF20_09610.

Modules complete in this genome
UDP-Glc biosynthesis, Glc => UDP-Glc (M00549)
dTDP-L-Rha biosynthesis, Glc-1P => dTDP-L-Rha (M00793)
UDP-GlcNAc biosynthesis, prokaryotes, Fru-6P => UDP-GlcNAc (M00909)
UDP-MurNAc biosynthesis, Fru-6P => UDP-MurNAc (M00995)
UDP-GlcA/GalA biosynthesis, UDP-Glc => UDP-GlcA => UDP-GalA (M00999)
UDP-ManNAcA biosynthesis, UDP-GlcNAc => UDP-ManNAcA (M01014)
UDP-Galf biosynthesis, UDP-Glc => UDP-Galf (M01004)
GDP-Man biosynthesis, Fru-6P => GDP-Man (M01000)
